BC (cumbof/muODE): 4-coumarate degradation (anaerobic)
Organism: an organism or community that the file does not name
6 reactions and 2 genes.

- ATP + CoA + 4-Coumarate => H+ + AMP + PPi + 4-Coumaroyl-CoA in the cytosol. 4-Coumarate:CoA ligase (AMP-forming) (EC 6.2.1.12), encoded by CP022412_2_528.
- ATP + CoA + Caffeate => H+ + AMP + PPi + Caffeoyl-CoA in the cytosol. Caffeate:CoA ligase (AMP-forming) (EC 6.2.1.12), encoded by CP022412_2_528.
- ATP + CoA + Ferulate => H+ + AMP + PPi + Feruloyl-CoA in the cytosol. Ferulate:CoA ligase (AMP-forming) (EC 6.2.1.34), encoded by CP022412_2_421 or CP022412_2_528.
- ATP + CoA + Sinapate => H+ + AMP + PPi + Sinapoyl-CoA in the cytosol. Sinapate:CoA ligase (AMP-forming) (EC 6.2.1.12), encoded by CP022412_2_528.
- ATP + CoA + (E)-Cinnamate => H+ + AMP + PPi + Cinnamoyl-CoA in the cytosol. trans-Cinnamate:CoA ligase (AMP-forming) (EC 6.2.1.12), encoded by CP022412_2_421 or CP022412_2_528.
- ATP + CoA + 5-Hydroxyferulate => AMP + PPi + 5-Hydroxyferuloyl-CoA in the cytosol. 4-coumarate:CoA ligase (AMP-forming) (EC 6.2.1.12), encoded by CP022412_2_528.